SRR9274988.asm1 (Gibbons-Lab/2021_microbiome_course_data): Arginine and proline metabolism
Organism: an organism or community that the file does not name
32 reactions and 20 genes.
The model file names no subsystems; reactions are grouped by the subsystem or pathway that their identifiers have in BiGG, VMH, KEGG or MetaCyc, so a group may be only a fragment of its pathway.

1. Aminobutyraldehyde dehydrogenase, EC 1.2.1.-, 1.2.1.19, 1.2.1.3
   4-Aminobutanal + H2O + NAD+ → 4-Aminobutanoate + 2 H+ + NADH  (cytosol)
   Genes: k141_48_26

2. 4-aminobutyrate transaminase, EC 2.6.1.19
   4-Aminobutanoate + 2-Oxoglutarate → L-Glutamate + Succinic semialdehyde  (cytosol)
   Genes: k141_21_26 or k141_39_4

3. N-acetylglutamate synthase, EC 2.3.1.1
   Acetyl-CoA + L-Glutamate → N-Acetyl-L-glutamate + CoA + H+  (cytosol)
   Genes: k141_21_24

4. Acetylglutamate kinase, EC 2.7.2.8
   N-Acetyl-L-glutamate + ATP → N-Acetyl-L-glutamyl 5-phosphate + ADP  (cytosol)
   Genes: k141_21_25

5. N-acetyl-g-glutamyl-phosphate reductase, EC 1.2.1.38
   N-Acetyl-L-glutamate 5-semialdehyde + NADP+ + Phosphate ⇌ N-Acetyl-L-glutamyl 5-phosphate + H+ + NADPH  (cytosol)
   Genes: k141_21_23

6. Acetylornithine transaminase, EC 2.6.1.11
   N2-Acetyl-L-ornithine + 2-Oxoglutarate ⇌ N-Acetyl-L-glutamate 5-semialdehyde + L-Glutamate  (cytosol)
   Genes: k141_21_26

7. Glutamate 5-kinase, EC 2.7.2.11
   ATP + L-Glutamate → ADP + L-Glutamate 5-phosphate  (cytosol)
   Genes: k141_78_9 or k141_9_6

8. Glutamate-5-semialdehyde dehydrogenase, EC 1.2.1.41
   L-Glutamate 5-phosphate + H+ + NADPH → L-Glutamate 5-semialdehyde + NADP+ + Phosphate  (cytosol)
   Genes: k141_78_9

9. L-glutamate 5-semialdehyde dehydratase (spontaneous)
   L-Glutamate 5-semialdehyde → 1-Pyrroline-5-carboxylate + H2O + H+  (cytosol)
   Genes: none (spontaneous)

10. Pyrroline-5-carboxylate reductase, EC 1.5.1.2
   1-Pyrroline-5-carboxylate + 2 H+ + NADPH → NADP+ + L-Proline  (cytosol)
   Genes: k141_78_123

11. Pyrroline-5-carboxylate reductase(nadh), EC 1.5.1.2, 1.5.99.8
   1-Pyrroline-5-carboxylate + 2 H+ + NADH → NAD+ + L-Proline  (cytosol)
   Genes: k141_78_123

12. Ornithine transaminase, EC 2.6.1.13
   2-Oxoglutarate + Ornithine ⇌ L-Glutamate 5-semialdehyde + L-Glutamate  (cytosol)
   Genes: k141_21_26

13. Glutamate 5 semialdehyde dehydrogenase, EC 1.2.1.41
   L-Glutamate 5-phosphate + H+ + NADH → L-Glutamate 5-semialdehyde + NAD+ + Phosphate  (cytosol)
   Genes: k141_78_9

14. Succinate-semialdehyde dehydrogenase (NAD), EC 1.2.1.16, 1.2.1.24
   H2O + NAD+ + Succinic semialdehyde → 2 H+ + NADH + Succinate  (cytosol)
   Genes: k141_44_43 or k141_48_26

15. Succinate-semialdehyde dehydrogenase (NADP), EC 1.2.1.16, 1.2.1.79
   H2O + NADP+ + Succinic semialdehyde → 2 H+ + NADPH + Succinate  (cytosol)
   Genes: k141_44_43 or k141_48_26

16. Acetylornithine deacetylase, EC 3.5.1.14, 3.5.1.16
   N2-Acetyl-L-ornithine + H2O → Acetate + Ornithine  (cytosol)
   Genes: k141_21_24

17. Ornithine carbamoyltransferase, EC 2.1.3.3
   Carbamoyl phosphate + Ornithine ⇌ L-Citrulline + H+ + Phosphate  (cytosol)
   Genes: k141_21_27

18. Argininosuccinate synthase, EC 6.3.4.5
   L-Aspartate + ATP + L-Citrulline → AMP + N(omega)-(L-Arginino)succinate + H+ + Diphosphate  (cytosol)
   Genes: k141_21_29 or k141_21_30

19. Argininosuccinate lyase, EC 4.3.2.1
   N(omega)-(L-Arginino)succinate ⇌ L-Arginine + Fumarate  (cytosol)
   Genes: k141_21_29 or k141_21_30 or k141_43_32

20. L Arginine pyruvate transaminase, EC 2.6.1.84
   L-Arginine + Pyruvate ⇌ 2-Oxoarginine + L-Alanine  (cytosol)
   Genes: k141_61_4

21. Adenosylmethionine decarboxylase, EC 4.1.1.50
   S-Adenosyl-L-methionine + H+ → S-Adenosylmethioninamine + CO2  (cytosol)

22. Spermidine synthase, EC 2.5.1.16
   S-Adenosylmethioninamine + Putrescine → 5-Methylthioadenosine + H+ + Spermidine  (cytosol)

23. Methylthioadenosine nucleosidase, EC 3.2.2.16, 3.2.2.9
   5-Methylthioadenosine + H2O → 5-Methylthio-D-ribose + Adenine  (cytosol)
   Genes: k141_68_38

24. 5-methylthioribose kinase, EC 2.7.1.100
   5-Methylthio-D-ribose + ATP → 5-Methylthio-5-deoxy-D-ribose 1-phosphate + ADP + H+  (cytosol)

25. 5-methylthioribose-1-phosphate isomerase, EC 5.3.1.23
   5-Methylthio-5-deoxy-D-ribose 1-phosphate ⇌ 5-Methylthio-5-deoxy-D-ribulose 1-phosphate  (cytosol)

26. 5-Methylthio-5-deoxy-D-ribulose 1-phosphate dehydratase, EC 4.2.1.109
   5-Methylthio-5-deoxy-D-ribulose 1-phosphate → 2,3-diketo-5-methylthio-1-phosphopentane + H2O  (cytosol)

27. Carbamoyl-phosphate synthase (glutamine-hydrolysing), EC 6.3.5.5
   2 ATP + L-Glutamine + H2O + Bicarbonate → 2 ADP + Carbamoyl phosphate + L-Glutamate + 2 H+ + Phosphate  (cytosol)
   Genes: k141_20_10 or k141_40_26 or k141_40_27 or (k141_40_26 and k141_40_27)

28. L erythro 4 Hydroxyglutamate2 oxoglutarate aminotransferase, EC 2.6.1.23
   2-Oxoglutarate + L erythro 4 Hydroxyglutamate → 4 Hydroxy 2 oxoglutarate + L-Glutamate  (cytosol)
   Genes: k141_61_4 or k141_9_5

29. L hydroxyproline reductase  NAD, EC 1.5.1.12, 1.5.1.2
   L 1 Pyrroline 3 hydroxy 5 carboxylate + 2 H+ + NADH → Trans 4 Hydroxy L proline + NAD+  (cytosol)
   Genes: k141_78_123

30. L hydroxyproline reductase  NADP, EC 1.5.1.12, 1.5.1.2
   L 1 Pyrroline 3 hydroxy 5 carboxylate + 2 H+ + NADPH ⇌ Trans 4 Hydroxy L proline + NADP+  (cytosol)
   Genes: k141_78_123

31. Trans-4-Hydroxy-L-proline:NAD+ 5-oxidoreductase Arginine and proline metabolism EC:1.5.1.2, EC 1.5.1.12
   Trans 4 Hydroxy L proline + NAD+ ⇌ L 1 Pyrroline 3 hydroxy 5 carboxylate + 2 H+ + NADH  (cytosol)
   Genes: k141_78_123

32. L-1-pyrroline-3-hydroxy-5-carboxylate dehydrogenase, EC 1.2.1.88, 1.5.1.12
   L 1 Pyrroline 3 hydroxy 5 carboxylate + 2 H2O + NAD+ → L erythro 4 Hydroxyglutamate + H+ + NADH  (cytosol)

Genes: k141_21_26, k141_39_4, k141_48_26, k141_21_25, k141_21_24, k141_21_23, k141_21_29, k141_21_30, k141_43_32, k141_61_4, k141_20_10, k141_40_26, k141_40_27, k141_9_5, k141_78_9, k141_9_6, k141_78_123, k141_68_38, k141_21_27, k141_44_43